# Cardiolipin Biosynthesis CL(i-13:0/17:0/i-22:0/i-24:0) (SMP0317429)

Organism: Mus musculus
Category: Metabolite Pathway / Metabolic

## Description
Cardiolipin (CL) is an important component of the inner mitochondrial membrane where it constitutes about 20% of the total lipid composition. It is essential for the optimal function of numerous enzymes that are involved in mitochondrial energy metabolism (Wikipedia). Cardiolipin biosynthesis occurs mainly in the mitochondria, but there also exists an alternative synthesis route for CDP-diacylglycerol that takes place in the endoplasmic reticulum. This second route may supplement this pathway. All membrane-localized enzymes are coloured dark green in the image. First, dihydroxyacetone phosphate (or glycerone phosphate) from glycolysis is used by the cytosolic enzyme glycerol-3-phosphate dehydrogenase [NAD(+)] to synthesize sn-glycerol 3-phosphate. Second, the mitochondrial outer membrane enzyme glycerol-3-phosphate acyltransferase esterifies an acyl-group to the sn-1 position of sn-glycerol 3-phosphate to form 1-acyl-sn-glycerol 3-phosphate (lysophosphatidic acid or LPA). Third, the enzyme 1-acyl-sn-glycerol-3-phosphate acyltransferase converts LPA into phosphatidic acid (PA or 1,2-diacyl-sn-glycerol 3-phosphate) by esterifying an acyl-group to the sn-2 position of the glycerol backbone. PA is then transferred to the inner mitochondrial membrane to continue cardiolipin synthesis. Fourth, magnesium-dependent phosphatidate cytidylyltransferase catalyzes the conversion of PA into CDP-diacylglycerol. Fifth, CDP-diacylglycerol--glycerol-3-phosphate 3-phosphatidyltransferase synthesizes phosphatidylglycerophosphate (PGP). Sixth, phosphatidylglycerophosphatase and protein-tyrosine phosphatase dephosphorylates PGP to form phosphatidylglycerol (PG). Last, cardiolipin synthase catalyzes the synthesis of cardiolipin by transferring a phosphatidyl group from a second CDP-diacylglycerol to PG. It requires a divalent metal cation cofactor.

## Reactions among these elements
1. Dihydroxyacetone phosphate + NADH => Glycerol 3-phosphate + NAD; catalyst: Glycerol-3-phosphate dehydrogenase [NAD(+)], cytoplasmic (Gpd1)
2. Isotridecanoyl-CoA + Glycerol 3-phosphate => Coenzyme A + LysoPA(i-13:0/0:0); catalyst: Glycerol-3-phosphate acyltransferase

## Proteins
Glycerol-3-phosphate dehydrogenase [NAD(+)], cytoplasmic (Gpd1, P13707); Glycerol-3-phosphate dehydrogenase [NAD(+)], cytoplasmic (Gpd1, Q5DTS5); 1-Acyl-sn-glycerol-3-phosphate acyltransferase epsilon (Agpat5, Q9D1E8); 1-acyl-sn-glycerol-3-phosphate acyltransferase epsilon (Agpat5, Q8CGN6); Phosphatidate cytidylyltransferase 2 (Cds2, Q99L43); Phosphatidate cytidylyltransferase 2 (Cds2, Q6NSU1); CDP-diacylglycerol--glycerol-3-phosphate 3-phosphatidyltransferase, mitochondrial (Pgs1, Q8BHF7); CDP-diacylglycerol--glycerol-3-phosphate 3-phosphatidyltransferase, mitochondrial (Pgs1, Q8R4R7); Phosphatidylglycerophosphatase and protein-tyrosine phosphatase 1 (Ptpmt1, Q66GT5); Phosphatidylglycerophosphatase and protein-tyrosine phosphatase 1 (Ptpmt1, Q9D622); Glycerol-3-phosphate acyltransferase; Cardiolipin synthase

## Genes in the diagram
Gpam, Crls1

## Metabolites
CDP-DG(i-22:0/i-24:0); Coenzyme A; Cytidine monophosphate; Cytidine triphosphate; Dihydroxyacetone phosphate; Glycerol 3-phosphate; Heptadecanoyl-CoA; Hydrogen Ion; Isotridecanoyl-CoA; LysoPA(i-13:0/0:0); NAD; NADH; PG(16:0/16:0); Phosphate; Pyrophosphate; Water

## References
PMID 3027100, PMID 3755721, PMID 3015943, PMID 1721057, PMID 16682971, PMID 16141072